Reactions with no subsystem in Lapidilactobacillus dextrinicus DSM 20335 (part 2 of 2)
Subsystem of Lactobacillus dextrinicus DSM 20335 (Tjmoutinho/Lactobacillus), a genome-scale metabolic model of Lapidilactobacillus dextrinicus DSM 20335. It holds 243 reactions and 174 genes.

reaction | equation | compartment | EC | gene rule | PMID
rxn02113_c: 2-Acetolactate carboxy-lyase | H+ + ALCTT -> CO2 + ACTN | cytosol | 4.1.1.5 | 1423738_._3_._peg_._136 | -
rxn10060_c: NAD kinase (dTTP) | NAD + TTP <-> NADP + H+ + dTDP | cytosol | 2.7.1.23 | 1423738_._3_._peg_._339 | -
rxn12638_c: methionyl aminopeptidase | H2O + gly-pro-L -> Glycine + L-Proline | cytosol | - | 1423738_._3_._peg_._697 or 1423738_._3_._peg_._992 | -
rxn05248_c: FACOAL150(anteiso) | ATP + CoA + fa4 -> PPi + AMP + fa4coa | cytosol | 6.2.1.3 | 1423738_._3_._peg_._539 | -
rxn10222_c: isotetradecanoyl-phosphatidate cytidylyltransferase | CTP + 1,2-diisotetradecanoyl-sn-glycerol 3-phosphate <-> PPi + H+ + CDP-1,2-diisotetradecanoylglycerol | cytosol | 2.7.7.41 | 1423738_._3_._peg_._1561 | -
rxn08792_c: lactate oxidation | L-Lactate + Ubiquinone-8 -> Pyruvate + Ubiquinol-8 | cytosol | 1.1.2.3 | 1423738_._3_._peg_._471 | -
rxn02185_c: 2-Acetolactate pyruvate-lyase (carboxylating) | TPP + ALCTT <-> Pyruvate + 2-Hydroxyethyl-ThPP | cytosol | 2.2.1.6 | 1423738_._3_._peg_._135 | -
rxn03848_c: Biuret amidohydrolase | H2O + H+ + Biuret <-> CO2 + NH3 + Urea | cytosol | 3.5.1.84 | 1423738_._3_._peg_._1763 or 1423738_._3_._peg_._921 | -
rxn10322_c: isopentadecanoyl-lipoteichoic acid synthesis (n=24), unlinked, D-alanine substituted | 24 ATP + 24 D-Alanine + Isopentadecanoyllipoteichoic acid (n=24), linked, unsubstituted -> 24 PPi + 24 AMP + 48 H+ + Isopentadecanoyllipoteichoic acid (n=24), linked, D-alanine substituted | cytosol | - | 1423738_._3_._peg_._170 | -
rxn03406_c: Undecaprenyl-diphospho-N-acetylmuramoyl-(N-acetylglucosamine)- | ATP + NH3 + Undecaprenyl-diphospho-N-acetylmuramoyl-(N-acetylglucosamine)-L-alanyl-D-glutamyl-L-lysyl-D-alanyl-D-alanine -> ADP + Phosphate + H+ + Undecaprenyl-diphospho-N-acetylmuramoyl-(N-acetylglucosamine)-L-alanyl-D-glutaminyl-L-lysyl-D-alanyl-D-alanine | cytosol | 6.3.1.2 | 1423738_._3_._peg_._987 | -
rxn09562_c: guanylate kinase (GMP:dATP) | H+ + dATP + GMP <-> GDP + dADP | cytosol | - | 1423738_._3_._peg_._1004 | -
rxn03282_c: rxn03282 | NAD + 5beta-Cholestane-3alpha,7alpha,26-triol <-> NADH + H+ + 3alpha,7alpha-Dihydroxy-5beta-cholestan-26-al | cytosol | 1.1.1.1 | 1423738_._3_._peg_._1276 or 1423738_._3_._peg_._88 | -
rxn01259_c: Isomaltose 6-alpha-D-glucanohydrolase | H2O + Brachiose -> 2 D-Glucose | cytosol | 3.2.1.10 | 1423738_._3_._peg_._1123 or 1423738_._3_._peg_._151 | -
rxn13784_c: RNA transcription | -> RNA transcription | cytosol | - | 1423738_._3_._peg_._1020 and 1423738_._3_._peg_._1494 and 1423738_._3_._peg_._1556 and 1423738_._3_._peg_._239 and 1423738_._3_._peg_._240 and 1423738_._3_._peg_._272 and 1423738_._3_._peg_._41 and 1423738_._3_._peg_._42 and 1423738_._3_._peg_._67 | -
rxn02584_c: N-Methylhexanamide amidohydrolase | H2O + N-Methylhexanamide <-> Methanamine + Hexanoate | cytosol | 3.5.1.39 | 1423738_._3_._peg_._687 | -
rxn08306_c: CDP-diacylglycerol synthetase (n-C12:0) | CTP + 1,2-didodecanoyl-sn-glycerol 3-phosphate <-> PPi + H+ + CDP-1,2-didodecanoylglycerol | cytosol | 2.7.7.41 | 1423738_._3_._peg_._1561 | -
rxn02379_c: alpha-D-Hexose 1-phosphate 1,6-phosphomutase | alpha-D-Hexose 1-phosphate <-> alpha-D-Hexose 6-phosphate | cytosol | 5.4.2.2 | 1423738_._3_._peg_._110 | -
rxn01133_c: Acetyl-CoA:maltose O-acetyltransferase | Acetyl-CoA + Maltose -> CoA + Acetyl-maltose | cytosol | 2.3.1.79 | 1423738_._3_._peg_._1248 | -
rxn10321_c: isotetradecanoyl-lipoteichoic acid synthesis (n=24), unlinked, D-alanine substituted | 24 ATP + 24 D-Alanine + Isotetradecanoyllipoteichoic acid (n=24), linked, unsubstituted -> 24 PPi + 24 AMP + 48 H+ + Isotetradecanoyllipoteichoic acid (n=24), linked, D-alanine substituted | cytosol | - | 1423738_._3_._peg_._170 | -
rxn12643_c: aminopeptidase | H2O + Ala-Leu -> L-Alanine + L-Leucine | cytosol | 3.4.13.18 | 1423738_._3_._peg_._697 or 1423738_._3_._peg_._992 | -
rxn05872_c: Secondary_alcohol:NAD+ oxidoreductase | NAD + Secondary alcohol <-> NADH + H+ + Ketone | cytosol | 1.1.1.1 | 1423738_._3_._peg_._1276 or 1423738_._3_._peg_._88 | -
rxn05251_c: FACOAL170(anteiso) | ATP + CoA + fa12 -> PPi + AMP + fa12coa | cytosol | 6.2.1.3 | 1423738_._3_._peg_._539 | -
rxn13782_c: Protein biosynthesis | -> Protein biosynthesis | cytosol | - | (1423738_._3_._peg_._1039 or 1423738_._3_._peg_._978) and (1423738_._3_._peg_._1251 or 1423738_._3_._peg_._969) and (1423738_._3_._peg_._259 or 1423738_._3_._peg_._800) and 1423738_._3_._peg_._1008 and 1423738_._3_._peg_._1014 and 1423738_._3_._peg_._1025 and 1423738_._3_._peg_._1029 and 1423738_._3_._peg_._1043 and 1423738_._3_._peg_._1044 and 1423738_._3_._peg_._1146 and 1423738_._3_._peg_._1237 and 1423738_._3_._peg_._1238 and 1423738_._3_._peg_._1241 and 1423738_._3_._peg_._1273 and 1423738_._3_._peg_._1437 and 1423738_._3_._peg_._1500 and 1423738_._3_._peg_._1501 and 1423738_._3_._peg_._1509 and 1423738_._3_._peg_._1514 and 1423738_._3_._peg_._1515 and 1423738_._3_._peg_._1566 and 1423738_._3_._peg_._1570 and 1423738_._3_._peg_._1571 and 1423738_._3_._peg_._224 and 1423738_._3_._peg_._234 and 1423738_._3_._peg_._242 and 1423738_._3_._peg_._243 and 1423738_._3_._peg_._245 and 1423738_._3_._peg_._246 and 1423738_._3_._peg_._247 and 1423738_._3_._peg_._248 and 1423738_._3_._peg_._249 and 1423738_._3_._peg_._250 and 1423738_._3_._peg_._251 and 1423738_._3_._peg_._252 and 1423738_._3_._peg_._253 and 1423738_._3_._peg_._254 and 1423738_._3_._peg_._255 and 1423738_._3_._peg_._256 and 1423738_._3_._peg_._257 and 1423738_._3_._peg_._258 and 1423738_._3_._peg_._260 and 1423738_._3_._peg_._261 and 1423738_._3_._peg_._262 and 1423738_._3_._peg_._263 and 1423738_._3_._peg_._265 and 1423738_._3_._peg_._269 and 1423738_._3_._peg_._270 and 1423738_._3_._peg_._271 and 1423738_._3_._peg_._273 and 1423738_._3_._peg_._278 and 1423738_._3_._peg_._279 and 1423738_._3_._peg_._460 and 1423738_._3_._peg_._465 and 1423738_._3_._peg_._483 and 1423738_._3_._peg_._497 and 1423738_._3_._peg_._513 and 1423738_._3_._peg_._553 and 1423738_._3_._peg_._647 and 1423738_._3_._peg_._655 and 1423738_._3_._peg_._68 and 1423738_._3_._peg_._728 and 1423738_._3_._peg_._729 and 1423738_._3_._peg_._76 and 1423738_._3_._peg_._78 and 1423738_._3_._peg_._80 and 1423738_._3_._peg_._899 and 1423738_._3_._peg_._908 and 1423738_._3_._peg_._909 and 1423738_._3_._peg_._968 and 1423738_._3_._peg_._990 and 1423738_._3_._peg_._991 | -
rxn08310_c: CDP-diacylglycerol synthetase (n-C16:1) | CTP + 1,2-dihexadec-9-enoyl-sn-glycerol 3-phosphate <-> PPi + H+ + CDP-1,2-dihexadec-9-enoylglycerol | cytosol | 2.7.7.41 | 1423738_._3_._peg_._1561 | -
rxn10224_c: anteisopentadecanoyl-phosphatidate cytidylyltransferase | CTP + 1,2-dianteisopentadecanoyl-sn-glycerol 3-phosphate <-> PPi + H+ + CDP-1,2-dianteisopentadecanoylglycerol | cytosol | 2.7.7.41 | 1423738_._3_._peg_._1561 | -
rxn10316_c: palmitoyl-lipoteichoic acid synthesis (n=24), unlinked, D-alanine substituted | 24 ATP + 24 D-Alanine + Palmitoyllipoteichoic acid (n=24), linked, unsubstituted -> 24 PPi + 24 AMP + 48 H+ + Palmitoyllipoteichoic acid (n=24), linked, D-alanine substituted | cytosol | - | 1423738_._3_._peg_._170 | -
rxn10324_c: isohexadecanoyl-lipoteichoic acid synthesis (n=24), unlinked, D-alanine substituted | 24 ATP + 24 D-Alanine + Isohexadecanoyllipoteichoic acid (n=24), linked, unsubstituted -> 24 PPi + 24 AMP + 48 H+ + Isohexadecanoyllipoteichoic acid (n=24), linked, D-alanine substituted | cytosol | - | 1423738_._3_._peg_._170 | -
rxn09450_c: fatty-acid--CoA ligase (hexadecenoate), peroxisomal | ATP + CoA + hexadecenoate -> PPi + AMP + Hexadecenoyl-CoA | cytosol | - | 1423738_._3_._peg_._539 | -
rxn09989_c: Maltodextrin glucosidase (dextrin) | 5 H2O + Dextrin -> 6 D-Glucose | cytosol | - | 1423738_._3_._peg_._1123 or 1423738_._3_._peg_._151 | -
rxn02737_c: UDPglucosamine 4-epimerase | UDP-glucosamine <-> UDP-galactosamine | cytosol | 5.1.3.16 | 1423738_._3_._peg_._1070 or 1423738_._3_._peg_._949 | -
rxn08025_c: Arbutin 6-phosphate glucohydrolase | H2O + Arbutin-6P <-> D-glucose-6-phosphate + Quinol | cytosol | 3.2.1.86 | 1423738_._3_._peg_._107 or 1423738_._3_._peg_._200 or 1423738_._3_._peg_._383 or 1423738_._3_._peg_._412 or 1423738_._3_._peg_._711 | -
rxn04020_c: trehalose 6-phosphate:phosphate b-D-glucosyltransferase | Phosphate + Trehalose 6-phosphate <-> D-glucose-6-phosphate + beta-D-Glucose 1-phosphate | cytosol | 2.4.1.216 | 1423738_._3_._peg_._111 | -
rxn09992_c: 6-phospho-beta-glucosidase | H2O + Salicin-6P -> D-glucose-6-phosphate + Saligenin | cytosol | - | 1423738_._3_._peg_._107 or 1423738_._3_._peg_._200 or 1423738_._3_._peg_._383 or 1423738_._3_._peg_._412 or 1423738_._3_._peg_._711 | -
rxn01754_c: ATP:erythritol 4-phosphotransferase | ATP + Phycite <-> ADP + D-Erythritol 4-phosphate | cytosol | 2.7.1.27 | 1423738_._3_._peg_._1077 | -
rxn04132_c: rxn04132 | H2O + 5-Hydroxyisourate -> CO2 + H+ + (R)-Allantoin | cytosol | - | - | -
rxn10323_c: anteisopentadecanoyl-lipoteichoic acid synthesis (n=24), unlinked, D-alanine substituted | 24 ATP + 24 D-Alanine + Anteisopentadecanoyllipoteichoic acid (n=24), linked, unsubstituted -> 24 PPi + 24 AMP + 47 H+ + Anteisopentadecanoyllipoteichoic acid (n=24), linked, D-alanine substituted | cytosol | - | 1423738_._3_._peg_._170 | -
rxn06197_c: ATP:protein-L-histidine N(pi)-phosphotransferase | ATP + Protein histidine <-> ADP + H+ + Protein N-pros-phosphohistidine | cytosol | 2.7.13.1 | 1423738_._3_._peg_._127 or 1423738_._3_._peg_._1719 | -
rxn05247_c: FACOAL140(ISO) | ATP + CoA + fa1 -> PPi + AMP + fa1coa | cytosol | 6.2.1.3 | 1423738_._3_._peg_._539 | -
rxn08312_c: CDP-diacylglycerol synthetase (n-C18:1) | CTP + 1,2-dioctadec-11-enoyl-sn-glycerol 3-phosphate <-> PPi + H+ + CDP-1,2-dioctadec-11-enoylglycerol | cytosol | 2.7.7.41 | 1423738_._3_._peg_._1561 | -
rxn06750_c: rxn06750 | CMP-N-acetylneuraminate + GM2 <-> CMP + H+ + GD2 | cytosol | 2.4.99.8 | 1423738_._3_._peg_._999 | -
rxn08309_c: CDP-diacylglycerol synthetase (n-C16:0) | CTP + 1,2-dihexadecanoyl-sn-glycerol 3-phosphate <-> PPi + H+ + CDP-1,2-dihexadecanoylglycerol | cytosol | 2.7.7.41 | 1423738_._3_._peg_._1561 | -
rxn06870_c: [Protein]-L-serine epimerase | Protein serine <-> [Protein]-D-serine | cytosol | 5.1.1.16 | 1423738_._3_._peg_._891 or 1423738_._3_._peg_._9 | -
rxn05252_c: FACOAL170(ISO) | ATP + CoA + fa11 -> PPi + AMP + fa11coa | cytosol | 6.2.1.3 | 1423738_._3_._peg_._539 | -
rxn06728_c: CMP-N-acetylneuraminate:alpha-N-acetylneuraminyl-2,3-beta-D-galactoside alpha-2,8-N-acetylneuraminyltransferase | CMP-N-acetylneuraminate + alpha-N-Acetylneuraminyl-2,3-beta-D-galactosyl-R <-> CMP + H+ + alpha-N-Acetylneuraminyl-2,8-alpha-N-acetylneuraminyl-2,3-beta-D- galactosyl-R | cytosol | 2.4.99.8 | 1423738_._3_._peg_._999 | -
rxn02391_c: Lysolecithin 2,3-acylmutase | 3-Lysolecithin <-> 2-Lysolecithin | cytosol | 5.4.1.1 | 1423738_._3_._peg_._1734 or 1423738_._3_._peg_._818 | -
rxn05249_c: FACOAL150(ISO) | ATP + CoA + fa3 -> PPi + AMP + fa3coa | cytosol | 6.2.1.3 | 1423738_._3_._peg_._539 | -
rxn03980_c: CoA,glutathione:NADP+ oxidoreductase (disulfide-forming) | NADP + CoA + GSH <-> NADPH + CoA-glutathione | cytosol | 1.8.1.10 | 1423738_._3_._peg_._925 | -
rxn10223_c: isopentadecanoyl-phosphatidate cytidylyltransferase | CTP + 1,2-diisopentadecanoyl-sn-glycerol 3-phosphate <-> PPi + H+ + CDP-1,2-diisopentadecanoylglycerol | cytosol | 2.7.7.41 | 1423738_._3_._peg_._1561 | -
rxn00608_c: 6-phospho-beta-D-glucosyl-(1->4)-D-glucose 6-phosphoglucohydrolase | H2O + cellobiose 6-phoshate -> D-Glucose + D-glucose-6-phosphate | cytosol | 3.2.1.86 | (1423738_._3_._peg_._107 or 1423738_._3_._peg_._200 or 1423738_._3_._peg_._383 or 1423738_._3_._peg_._412 or 1423738_._3_._peg_._711) or (1423738_._3_._peg_._107 or 1423738_._3_._peg_._200 or 1423738_._3_._peg_._383 or 1423738_._3_._peg_._412 or 1423738_._3_._peg_._711) | -
rxn03409_c: Undecaprenyl-diphospho-N-acetylmuramoyl-(N-acetylglucosamine)- | ATP + NH3 + Undecaprenyl-diphospho-N-acetylmuramoyl--N-acetylglucosamine-L-ala-D-glu-meso-2-6-diaminopimeloyl-D-ala-D-ala -> ADP + Phosphate + H+ + Undecaprenyl-diphospho-N-acetylmuramoyl-(N-acetylglucosamine)-L-alanyl-D-glutaminyl-meso-2,6-diaminopimeloyl-D-alanyl-D-alanine | cytosol | 6.3.1.2 | 1423738_._3_._peg_._987 | -
rxn10052_c: adenylate kinase (Inorganic triphosphate) | AMP + Triphosphate <-> ADP + PPi | cytosol | - | 1423738_._3_._peg_._267 | -
rxn04133_c: rxn04133 | H2O + 5-Hydroxyisourate -> CO2 + H+ + Allantoin | cytosol | - | - | -
rxn09296_c: hydrogen peroxide reductase (thioredoxin) | H2O2 + trdrd -> 2 H2O + trdox | cytosol | 1.11.1.- | Thioredoxin | -
rxn08307_c: CDP-diacylglycerol synthetase (n-C14:0) | CTP + 1,2-ditetradecanoyl-sn-glycerol 3-phosphate <-> PPi + H+ + CDP-1,2-ditetradecanoylglycerol | cytosol | 2.7.7.41 | 1423738_._3_._peg_._1561 | -
rxn09448_c: fatty-acid--CoA ligase (octadecenoate) | ATP + CoA + octadecenoate -> PPi + AMP + Octadecenoyl-CoA | cytosol | - | 1423738_._3_._peg_._539 | -
rxn00905_c: 2-dehydropantoate formaldehyde-lyase (3-methyl-2-oxobutanoate-forming) | 2-Dehydropantoate <-> Formaldehyde + 3-Methyl-2-oxobutanoate | cytosol | 2.1.2.11, 4.1.2.12 | 1423738_._3_._peg_._877 | -
rxn10192_c: CDP-glycerol:poly(glycerophosphate) glycerophosphotransferase | 45 CDPglycerol + N-Acetyl-beta-D-mannosaminyl-1,4-N-acetyl-D- glucosaminyldiphosphoundecaprenol -> 45 CMP + 45 H+ + Prenol-45n teichoic acid | cytosol | 2.7.8.12 | - | -
rxn10191_c: D-alanine-poly(phosphoribitol) ligase | 45 ATP + 45 D-Alanine + Prenol-45n teichoic acid -> 45 PPi + 45 AMP + 90 H+ + Prenol-45n teichoic acid-alanine substituted | cytosol | 6.1.1.13 | 1423738_._3_._peg_._170 and 1423738_._3_._peg_._172 and 1423738_._3_._peg_._173 | -
rxn10193_c: Poly(glycerol-phosphate) alpha-glucosyltransferase | 45 UDP-glucose + Prenol-45n teichoic acid -> 45 UDP + Prenol-45n teichoic acid-glucose substituted | cytosol | 2.4.1.52 | - | -
rxn10197_c: TECA4S | H2O + 30 UDP-glucose + 30 UDP-N-acetyl-D-galactosamine -> 30 UDP + 30 H+ + 30 UMP + tcam | cytosol | - | - | -
rxn08850_c: Lysophospholipase L2 (2-acylglycerophosphoglycerol, n-C18:0) | H+ + ocdca + Glycerophosphoglycerol -> H2O + 2-Acyl-sn-glycero-3-phosphoglycerol octadecanoyl | cytosol | 3.1.1.5 | - | -
rxn09142_c: Phospholipase A1 (phosphatidylglycerol, n-C18:0) (periplasm) | H+ + ocdca + 2-Acyl-sn-glycero-3-phosphoglycerol octadecanoyl -> H2O + Phosphatidylglycerol dioctadecanoyl | cytosol | 3.1.1.32 | - | -
rxn10336_c: stearoyl-cardiolipin synthase | 2 Phosphatidylglycerol dioctadecanoyl -> Glycerol + Stearoylcardiolipin (B. subtilis) | cytosol | - | - | -
rxn00137_c: Adenosine 3',5'-bisphosphate 3'-phosphohydrolase | H2O + Adenosine 3-5-bisphosphate -> Phosphate + AMP | cytosol | 3.1.3.7 | - | -
rxn12225_c: 2-octaprenylphenol hydroxylase | O2 + 2 2-Octaprenylphenol -> 2 2-Octaprenyl-6-hydroxyphenol | cytosol | - | - | -
rxn08843_c: Lysophospholipase L2 (2-acylglycerophosphoethanolamine, n-C18:0) | H+ + Glycerophosphoethanolamine + ocdca -> H2O + 2-Acyl-sn-glycero-3-phosphoethanolamine (n-C18:0) | cytosol | 3.1.1.5 | - | -
rxn09135_c: Phospholipase A1 (phosphatidylethanolamine, n-C18:0) (periplasm) | H+ + ocdca + 2-Acyl-sn-glycero-3-phosphoethanolamine (n-C18:0) -> H2O + phosphatidylethanolamine dioctadecanoyl | cytosol | 3.1.1.32 | - | -
rxn03891_c: trans-hexaprenyltranstransferase | Isopentenyldiphosphate + all-trans-Hexaprenyl diphosphate -> PPi + H+ + all-trans-Heptaprenyl diphosphate | cytosol | 2.5.1.-, 2.5.1.30 | - | -
rxn12008_c: rxn12008 | Isopentenyldiphosphate + all-trans-Heptaprenyl diphosphate -> PPi + H+ + Farnesylfarnesylgeraniol | cytosol | 2.5.1.- | - | -
rxn12224_c: 2-octaprenyl-6-methoxyphenol hydroxylase | O2 + 2-Octaprenyl-6-methoxyphenol -> H2O + 2-Octaprenyl-6-methoxy-1,4-benzoquinone | cytosol | - | - | -
rxn08971_c: NADH dehydrogenase (menaquinone-8 & 0 protons) | NADH + H+ + Menaquinone 8 -> NAD + Menaquinol 8 | cytosol | 1.6.5.3 | 1423738_._3_._peg_._847 | -
rxn08793_c: L-Lactate dehydrogenase (menaquinone) | L-Lactate + Menaquinone 8 -> Pyruvate + Menaquinol 8 | cytosol | 1.1.2.3 | 1423738_._3_._peg_._471 | -
rxn05396_c: 9-methyl-decanoyl-ACP:malonyl-[acyl-carrier-protein] C-acyltransferase (decarboxylating) | Malonyl-acyl-carrierprotein- + 9-methyl-decanoyl-ACP -> CO2 + ACP + 11-methyl-3-oxo-dodecanoyl-ACP | cytosol | 2.3.1.0 | - | -
rxn10954_c: Fatty acid biosynthesis (n-C18:0) | 8 H2O + 16 NADP + 7 CO2 + 7 ACP + Octadecanoyl-ACP -> 16 NADPH + 15 H+ + Acetoacetyl-ACP + 7 Malonyl-acyl-carrierprotein- | cytosol | - | - | -
rxn05371_c: 8-methyl-decanoyl-ACP:malonyl-[acyl-carrier-protein] C-acyltransferase (decarboxylating) | Malonyl-acyl-carrierprotein- + 8-methyl-decanoyl-ACP -> CO2 + ACP + 10-methyl-3-oxo-dodecanoyl-ACP | cytosol | 2.3.1.0 | - | -
rxn05358_c: 2-methylbutanoyl-CoA:[acyl-carrier-protein] transferase | 2-Methylbutyryl-CoA + ACP -> CoA + H+ + 2-methylbutyryl-ACP | cytosol | 2.3.1.0 | - | -
rxn05359_c: 4-methyl-3-oxo-hexanoyl-ACP:malonyl-[acyl-carrier-protein] C-acyltransferase (decarboxylating) | Malonyl-acyl-carrierprotein- + 2-methylbutyryl-ACP -> CO2 + ACP + 4-methyl-3-oxo-hexanoyl-ACP | cytosol | 2.3.1.0 | - | -
rxn05383_c: 3-methylbutanoyl-CoA:[acyl-carrier-protein] transferase | Isovaleryl-CoA + ACP -> CoA + H+ + isovaleryl-ACP | cytosol | 2.3.1.0 | - | -
rxn05384_c: 3-methylbutanoyl-ACP:malonyl-[acyl-carrier-protein] C-acyltransferase (decarboxylating) | Malonyl-acyl-carrierprotein- + isovaleryl-ACP -> CO2 + ACP + 5-methyl-3-oxo-hexanoyl-ACP | cytosol | 2.3.1.0 | - | -
rxn05385_c: 5-methyl-3-oxo-hexanoyl-ACP:NADP+ oxidoreductase | NADPH + H+ + 5-methyl-3-oxo-hexanoyl-ACP -> NADP + 5-methyl-3-hydroxy-hexanoyl-ACP | cytosol | 1.1.1.0 | - | -
rxn05386_c: 5-methyl-3-hydroxy-hexanoyl-ACP hydro-lyase | 5-methyl-3-hydroxy-hexanoyl-ACP -> H2O + 5-methyl-trans-hex-2-enoyl-ACP | cytosol | 4.2.1.0 | - | -
rxn05387_c: 5-methyl-trans-hex-2-enoyl-ACP:NADP+ oxidoreductase (A-specific) | NADPH + H+ + 5-methyl-trans-hex-2-enoyl-ACP -> NADP + 5-methyl-hexanoyl-ACP | cytosol | 1.3.1.0 | - | -
rxn05388_c: 5-methyl-hexanoyl-ACP:malonyl-[acyl-carrier-protein] C-acyltransferase (decarboxylating) | Malonyl-acyl-carrierprotein- + 5-methyl-hexanoyl-ACP -> CO2 + ACP + 7-methyl-3-oxo-octanoyl-ACP | cytosol | 2.3.1.0 | - | -
rxn05389_c: 7-methyl-3-oxo-octanoyl-ACP:NADP+ oxidoreductase | NADPH + H+ + 7-methyl-3-oxo-octanoyl-ACP -> NADP + 7-methyl-3-hydroxy-octanoyl-ACP | cytosol | 1.1.1.0 | - | -
rxn05390_c: 7-methyl-3-hydroxy-octanoyl-ACP hydro-lyase | 7-methyl-3-hydroxy-octanoyl-ACP -> H2O + 7-methyl-trans-oct-2-enoyl-ACP | cytosol | 4.2.1.0 | - | -
rxn05440_c: 7-methyl-trans-oct-2-enoyl-ACP:NAD+ oxidoreductase (A-specific) | NADH + H+ + 7-methyl-trans-oct-2-enoyl-ACP -> NAD + 7-methyl-octanoyl-ACP | cytosol | 1.3.1.0 | - | -
rxn05392_c: 7-methyl-octanoyl-ACP:malonyl-[acyl-carrier-protein] C-acyltransferase (decarboxylating) | Malonyl-acyl-carrierprotein- + 7-methyl-octanoyl-ACP -> CO2 + ACP + 9-methyl-3-oxo-decanoyl-ACP | cytosol | 2.3.1.0 | - | -
rxn05393_c: 9-methyl-3-oxo-decanoyl-ACP:NADP+ oxidoreductase | NADPH + H+ + 9-methyl-3-oxo-decanoyl-ACP -> NADP + 9-methyl-3-hydroxy-decanoyl-ACP | cytosol | 1.1.1.0 | - | -
rxn05394_c: 9-methyl-3-hydroxy-decanoyl-ACP hydro-lyase | 9-methyl-3-hydroxy-decanoyl-ACP -> H2O + 9-methyl-trans-dec-2-enoyl-ACP | cytosol | 4.2.1.0 | - | -
rxn05441_c: 9-methyl-trans-dec-2-enoyl-ACP:NAD+ oxidoreductase (A-specific) | NADH + H+ + 9-methyl-trans-dec-2-enoyl-ACP -> NAD + 9-methyl-decanoyl-ACP | cytosol | 1.3.1.0 | - | -
rxn05360_c: 4-methyl-3-oxo-hexanoyl-ACP:NADP+ oxidoreductase | NADPH + H+ + 4-methyl-3-oxo-hexanoyl-ACP -> NADP + 4-methyl-3-hydroxy-hexanoyl-ACP | cytosol | 1.1.1.0 | - | -
rxn05361_c: 4-methyl-3-hydroxy-hexanoyl-ACP hydro-lyase | 4-methyl-3-hydroxy-hexanoyl-ACP -> H2O + 4-methyl-trans-hex-2-enoyl-ACP | cytosol | 4.2.1.0 | - | -
rxn05362_c: 4-methyl-trans-hex-2-enoyl-ACP:NADP+ oxidoreductase (A-specific) | NADPH + H+ + 4-methyl-trans-hex-2-enoyl-ACP -> NADP + 4-methyl-hexanoyl-ACP | cytosol | 1.3.1.0 | - | -
rxn05363_c: 4-methyl-hexanoyl-ACP:malonyl-[acyl-carrier-protein] C-acyltransferase (decarboxylating) | Malonyl-acyl-carrierprotein- + 4-methyl-hexanoyl-ACP -> CO2 + ACP + 6-methyl-3-oxo-octanoyl-ACP | cytosol | 2.3.1.0 | - | -
rxn05364_c: 6-methyl-3-oxo-octanoyl-ACP:NADP+ oxidoreductase | NADPH + H+ + 6-methyl-3-oxo-octanoyl-ACP -> NADP + 6-methyl-3-hydroxy-octanoyl-ACP | cytosol | 1.1.1.0 | - | -
rxn05365_c: 6-methyl-3-hydroxy-octanoyl-ACP hydro-lyase | 6-methyl-3-hydroxy-octanoyl-ACP -> H2O + 6-methyl-trans-oct-2-enoyl-ACP | cytosol | 4.2.1.0 | - | -
rxn05366_c: 6-methyl-trans-oct-2-enoyl-ACP:NADP+ oxidoreductase (A-specific) | NADPH + H+ + 6-methyl-trans-oct-2-enoyl-ACP -> NADP + 6-methyl-octanoyl-ACP | cytosol | 1.3.1.0 | - | -
rxn05367_c: 6-methyl-octanoyl-ACP:malonyl-[acyl-carrier-protein] C-acyltransferase (decarboxylating) | Malonyl-acyl-carrierprotein- + 6-methyl-octanoyl-ACP -> CO2 + ACP + 8-methyl-3-oxo-decanoyl-ACP | cytosol | 2.3.1.0 | - | -
rxn05368_c: 8-methyl-3-oxo-decanoyl-ACP:NADP+ oxidoreductase | NADPH + H+ + 8-methyl-3-oxo-decanoyl-ACP -> NADP + 8-methyl-3-hydroxy-decanoyl-ACP | cytosol | 1.1.1.0 | - | -
rxn05369_c: 8-methyl-3-hydroxy-decanoyl-ACP hydro-lyase | 8-methyl-3-hydroxy-decanoyl-ACP -> H2O + 8-methyl-trans-dec-2-enoyl-ACP | cytosol | 4.2.1.0 | - | -
rxn05435_c: 8-methyl-trans-dec-2-enoyl-ACP:NAD+ oxidoreductase (A-specific) | NADH + H+ + 8-methyl-trans-dec-2-enoyl-ACP -> NAD + 8-methyl-decanoyl-ACP | cytosol | 1.3.1.0 | - | -
rxn05372_c: 10-methyl-3-oxo-dodecanoyl-ACP:NADP+ oxidoreductase | NADPH + H+ + 10-methyl-3-oxo-dodecanoyl-ACP -> NADP + 10-methyl-3-hydroxy-dodecanoyl-ACP | cytosol | 1.1.1.0 | - | -
rxn05373_c: 10-methyl-3-hydroxy-dodecanoyl-ACP hydro-lyase | 10-methyl-3-hydroxy-dodecanoyl-ACP -> H2O + 10-methyl-trans-dodec-2-enoyl-ACP | cytosol | 4.2.1.0 | - | -
rxn05436_c: 10-methyl-trans-dodec-2-enoyl-ACP:NAD+ oxidoreductase (A-specific) | NADH + H+ + 10-methyl-trans-dodec-2-enoyl-ACP -> NAD + 10-methyl-dodecanoyl-ACP | cytosol | 1.3.1.0 | - | -
rxn05375_c: 10-methyl-dodecanoyl-ACP:malonyl-[acyl-carrier-protein] C-acyltransferase (decarboxylating) | Malonyl-acyl-carrierprotein- + 10-methyl-dodecanoyl-ACP -> CO2 + ACP + 12-methyl-3-oxo-tetra-decanoyl-ACP | cytosol | 2.3.1.0 | - | -
rxn05376_c: 12-methyl-3-oxo-tetra-decanoyl-ACP:NADP+ oxidoreductase | NADPH + H+ + 12-methyl-3-oxo-tetra-decanoyl-ACP -> NADP + 12-methyl-3-hydroxy-tetra-decanoyl-ACP | cytosol | 1.1.1.0 | - | -
rxn05377_c: 12-methyl-3-hydroxy-tetra-decanoyl-ACP hydro-lyase | 12-methyl-3-hydroxy-tetra-decanoyl-ACP -> H2O + 12-methyl-trans-tetra-dec-2-enoyl-ACP | cytosol | 4.2.1.0 | - | -
rxn05437_c: 12-methyl-trans-tetra-dec-2-enoyl-ACP:NAD+ oxidoreductase (A-specific) | NADH + H+ + 12-methyl-trans-tetra-dec-2-enoyl-ACP -> NAD + 12-methyl-tetra-decanoyl-ACP | cytosol | 1.3.1.0 | - | -
rxn05379_c: 12-methyl-tetra-decanoyl-ACP:malonyl-[acyl-carrier-protein] C-acyltransferase (decarboxylating) | Malonyl-acyl-carrierprotein- + 12-methyl-tetra-decanoyl-ACP -> CO2 + ACP + 14-methyl-3-oxo-hexa-decanoyl-ACP | cytosol | 2.3.1.0 | - | -
rxn05380_c: 14-methyl-3-oxo-hexa-decanoyl-ACP:NADP+ oxidoreductase | NADPH + H+ + 14-methyl-3-oxo-hexa-decanoyl-ACP -> NADP + 14-methyl-3-hydroxy-hexa-decanoyl-ACP | cytosol | 1.1.1.0 | - | -
rxn05381_c: 14-methyl-3-hydroxy-hexa-decanoyl-ACP hydro-lyase | 14-methyl-3-hydroxy-hexa-decanoyl-ACP -> H2O + 14-methyl-trans-hexa-dec-2-enoyl-ACP | cytosol | 4.2.1.0 | - | -
rxn05438_c: 14-methyl-trans-hexa-dec-2-enoyl-ACP:NAD+ oxidoreductase (A-specific) | NADH + H+ + 14-methyl-trans-hexa-dec-2-enoyl-ACP -> NAD + 14-methyl-hexa-decanoyl-ACP | cytosol | 1.3.1.0 | - | -
rxn05452_c: 14-methyl-hexa-decanoyl-ACP:[acyl-carrier-protein] transferase | CoA + 2 H+ + 14-methyl-hexa-decanoyl-ACP -> fa12coa + ACP | cytosol | 2.3.1.0 | - | -
rxn05400_c: 11-methyl-dodecanoyl-ACP:malonyl-[acyl-carrier-protein] C-acyltransferase (decarboxylating) | Malonyl-acyl-carrierprotein- + 11-methyl-dodecanoyl-ACP -> CO2 + ACP + 13-methyl-3-oxo-tetra-decanoyl-ACP | cytosol | 2.3.1.0 | - | -
rxn05401_c: 13-methyl-3-oxo-tetra-decanoyl-ACP:NADP+ oxidoreductase | NADPH + H+ + 13-methyl-3-oxo-tetra-decanoyl-ACP -> NADP + 13-methyl-3-hydroxy-tetra-decanoyl-ACP | cytosol | 1.1.1.0 | - | -
rxn05402_c: 13-methyl-3-hydroxy-tetra-decanoyl-ACP hydro-lyase | 13-methyl-3-hydroxy-tetra-decanoyl-ACP -> H2O + 13-methyl-trans-tetra-dec-2-enoyl-ACP | cytosol | 4.2.1.0 | - | -
rxn05443_c: 13-methyl-trans-tetra-dec-2-enoyl-ACP:NAD+ oxidoreductase (A-specific) | NADH + H+ + 13-methyl-trans-tetra-dec-2-enoyl-ACP -> NAD + 13-methyl-tetra-decanoyl-ACP | cytosol | 1.3.1.0 | - | -
rxn05404_c: 13-methyl-tetra-decanoyl-ACP:malonyl-[acyl-carrier-protein] C-acyltransferase (decarboxylating) | Malonyl-acyl-carrierprotein- + 13-methyl-tetra-decanoyl-ACP -> CO2 + ACP + 15-methyl-3-oxo-hexa-decanoyl-ACP | cytosol | 2.3.1.0 | - | -
rxn05405_c: 15-methyl-3-oxo-hexa-decanoyl-ACP:NADP+ oxidoreductase | NADPH + H+ + 15-methyl-3-oxo-hexa-decanoyl-ACP -> NADP + 15-methyl-3-hydroxy-hexa-decanoyl-ACP | cytosol | 1.1.1.0 | - | -
rxn05406_c: 15-methyl-3-hydroxy-hexa-decanoyl-ACP hydro-lyase | 15-methyl-3-hydroxy-hexa-decanoyl-ACP -> H2O + 15-methyl-trans-hexa-dec-2-enoyl-ACP | cytosol | 4.2.1.0 | - | -
rxn05407_c: 15-methyl-trans-hexa-dec-2-enoyl-ACP:NADP+ oxidoreductase (A-specific) | NADPH + H+ + 15-methyl-trans-hexa-dec-2-enoyl-ACP -> NADP + 15-methyl-hexa-decanoyl-ACP | cytosol | 1.3.1.0 | - | -
rxn05454_c: 15-methyl-hexa-decanoyl-ACP:[acyl-carrier-protein] transferase | CoA + 2 H+ + 15-methyl-hexa-decanoyl-ACP -> fa11coa + ACP | cytosol | 2.3.1.0 | - | -
rxn05397_c: 11-methyl-3-oxo-dodecanoyl-ACP:NADP+ oxidoreductase | NADPH + H+ + 11-methyl-3-oxo-dodecanoyl-ACP -> NADP + 11-methyl-3-hydroxy-dodecanoyl-ACP | cytosol | 1.1.1.0 | - | -
rxn05398_c: 11-methyl-3-hydroxy-dodecanoyl-ACP hydro-lyase | 11-methyl-3-hydroxy-dodecanoyl-ACP -> H2O + 11-methyl-trans-dodec-2-enoyl-ACP | cytosol | 4.2.1.0 | - | -
rxn05442_c: 11-methyl-trans-dodec-2-enoyl-ACP:NAD+ oxidoreductase (A-specific) | NADH + H+ + 11-methyl-trans-dodec-2-enoyl-ACP -> NAD + 11-methyl-dodecanoyl-ACP | cytosol | 1.3.1.0 | - | -
rxn13661_c: S-adenosylmethione:2-demthylmenaquinone methyltransferase (menaquinone 7) | S-Adenosyl-homocysteine + H+ + Menaquinone 7 -> S-Adenosyl-L-methionine + 2dmmq7 | cytosol | - | - | -
rxn10094_c: S-adenosylmethione:2-demethylmenaquinone methyltransferase | S-Adenosyl-L-methionine + 2-Demethylmenaquinone 8 -> S-Adenosyl-homocysteine + H+ + Menaquinone 8 | cytosol | - | - | -
rxn05267_c: 1,4-dihydroxy-2-naphthoate octaprenyltransferase | NADH + CO2 + PPi + H+ + 2dmmq7 -> NAD + 1-4-Dihydroxy-2-naphthoate + all-trans-Heptaprenyl diphosphate | cytosol | - | - | -